Anaplerotic Reactions in an organism or community that the file does not name
Subsystem of SRR9206468.asm1 (Gibbons-Lab/2021_microbiome_course_data), a genome-scale metabolic model of an organism or community that the file does not name. It holds 4 reactions and 4 genes.
The model file names no subsystems; reactions are grouped by the subsystem or pathway that their identifiers have in BiGG, VMH, KEGG or MetaCyc, so a group may be only a fragment of its pathway.

- L-Malate + NAD+ => CO2 + NADH + Pyruvate in the cytosol. Malic enzyme (NAD) (EC 1.1.1.38, 1.1.1.39), encoded by k141_69_187.
- L-Malate + NADP+ => CO2 + NADPH + Pyruvate in the cytosol. Malic enzyme (NADP) (EC 1.1.1.40), encoded by k141_69_187.
- H2O + Diphosphate => H+ + 2 Phosphate in the cytosol. Inorganic diphosphatase (EC 3.6.1.1), encoded by k141_49_1 or k141_94_142.
- ATP + Oxaloacetate => ADP + CO2 + Phosphoenolpyruvate in the cytosol. Phosphoenolpyruvate carboxykinase (EC 4.1.1.49), encoded by k141_133_151.